A KEGG organism pathway
Organism: Streptomyces sp. TN58 (Prokaryotes > Bacteria > Actinomycetota > Streptomyces)
The steps and any description are KEGG's general ones. This genome's genes are matched to them by orthology.

Reactions
- 1-Hydroxymethylnaphthalene => 1-Naphthaldehyde. 1-Hydroxymethylnaphthalene + NAD+ <=> 1-Naphthaldehyde + NADH + H+ (R06917, EC 1.1.1.1). Catalysed by S-(hydroxymethyl)glutathione dehydrogenase / alcohol dehydrogenase: BSL84_07325, BSL84_10215.
- (2-Naphthyl)methanol => 2-Naphthaldehyde. (2-Naphthyl)methanol + NAD+ <=> 2-Naphthaldehyde + NADH + H+ (R06927, EC 1.1.1.1). Catalysed by S-(hydroxymethyl)glutathione dehydrogenase / alcohol dehydrogenase: BSL84_07325, BSL84_10215.

This pathway is Naphthalene degradation - Streptomyces sp. TN58.
KEGG pathway sttn00626
Class: Metabolism > Xenobiotics biodegradation and metabolism
